One subsystem of AGORA2 Escherichia coli str clone D i2, a genome-scale metabolic model of Escherichia coli str clone D i2, version 2.01: 10 reactions and 14 genes.

- D-Glutamate <-> L-glutamate in the cytosol. glutamate racemase (EC 5.1.1.3), encoded by 885276.3.4329.peg.
- 4-Aminobutanoate + 2-Oxoglutarate <-> L-glutamate + Succinic semialdehyde in the cytosol. 4-aminobutyrate transaminase (EC 2.6.1.19), encoded by I02_RS14565.
- 2-Oxoglutarate + L-alanine <-> L-glutamate + Pyruvate in the cytosol. L-Alanine Transaminase (EC 2.6.1.2), encoded by 885276.3.2521.peg.
- ATP + L-glutamate + Ammonium -> ADP + L-glutamine + H+ + phosphate in the cytosol. Glutamine Synthetase (EC 6.3.1.2), encoded by 885276.3.4223_18.peg.
- L-glutamine + H2O -> L-glutamate + Ammonium in the cytosol. glutaminase (EC 1.4.1.13, 1.4.7.1, 3.5.1.2, 3.5.1.38, 4.3.3.6, 6.3.4.2, 6.3.5.2, 6.3.5.4, 6.3.5.5), encoded by 885276.3.1697.peg or 885276.3.560.peg.
- L-glutamate + H+ -> 4-Aminobutanoate + CO2 in the cytosol. Glutamate Decarboxylase (EC 4.1.1.15), encoded by I02_RS08665 or I02_RS19675.
- 2 L-glutamate + NADP+ <-> 2-Oxoglutarate + L-glutamine + H+ + NADPH in the cytosol. L-Glutamate:NADP+ oxidoreductase (transaminating) (EC 1.4.1.13), encoded by I02_RS18040 and (I02_RS18045 or I02_RS14500).
- 2-Oxoglutarate + L-glutamine + H+ + NADH -> 2 L-glutamate + NAD+ in the cytosol. glutamate synthase (NADH2) (EC 1.4.1.13), encoded by 885276.3.3514_1.peg or 885276.3.3515_2.peg.
- 1-Pyrroline-5-carboxylate + 2 H2O + NAD+ -> L-glutamate + H+ + NADH in the cytosol. 1-pyrroline-5-carboxylate dehydrogenase (EC 1.5.1.12), encoded by I02_RS05215.
- L-Glutamate 5-semialdehyde + H2O + NAD+ -> L-glutamate + 2 H+ + NADH in the cytosol. 1-pyrroline-5-carboxylate dehydrogenase (EC 1.5.1.12), encoded by I02_RS05215.

Genes: I02_RS14565, 885276.3.2521.peg, 885276.3.4223_18.peg, I02_RS08665, I02_RS19675, 885276.3.1697.peg, 885276.3.560.peg, I02_RS18040, I02_RS18045, I02_RS14500, 885276.3.4329.peg, 885276.3.3514_1.peg, 885276.3.3515_2.peg, I02_RS05215

Subsystem: Glutamate metabolism